One subsystem of AGORA2 Staphylococcus epidermidis NIHLM023, a genome-scale metabolic model of Staphylococcus epidermidis NIHLM023, version 2.01: 10 reactions and 15 genes.

1. D-Arabinonate hydro-lyase
   D-Arabinonate <=> 2-Dehydro-3-deoxy-D-xylonate + Water  (cytosol)
   Genes: WP_002495770.1

2. L-arabinitol:NADP oxidoreductase, EC 1.1.1.21
   L-arabinitol + Nicotinamide adenine dinucleotide phosphate <=> L-arabinose + proton + Nicotinamide adenine dinucleotide phosphate - reduced  (cytosol)
   Genes: HMPREF9983_RS06010 or HMPREF9983_RS04210
   MetaNetX MNXR757

3. L-arabinose isomerase, EC 5.3.1.4
   L-arabinose <=> L-Ribulose  (cytosol)
   Genes: HMPREF9983_RS09310 or WP_002476080.1 or WP_002447815.1
   MetaNetX MNXR5440

4. 2-dehydro-3-deoxygluconokinase, EC 2.7.1.178, 2.7.1.45
   2-Dehydro-3-deoxy-D-gluconate + ATP => 2-Dehydro-3-deoxy-D-gluconate 6-phosphate + ADP + proton  (cytosol)
   Genes: HMPREF9983_RS01985

5. D ribose aldose ketose isomerase
   D-ribose <=> D-ribulose  (cytosol)
   Genes: WP_002446384.1 or HMPREF9983_RS01540
   MetaNetX MNXR71594

6. GDP-L-galactose phosphorylase
   hydrogenphosphate + GDP-L-galactose <=> D-galactopyranose 1-phosphate + GDP + proton  (cytosol)
   Genes: WP_002499769.1

7. L-Galactono-1,4-lactone:oxygen 3-oxidoreductase
   L-Galactono-1,4-lactone + O2 <=> L-ascorbate + Hydrogen peroxide + proton  (cytosol)
   Genes: WP_002495704.1

8. ATP:D-galacturonate 1-phosphotransferase
   ATP + D-Galacturonate <=> ADP + D-Galacturonate 1-phosphate  (cytosol)
   Genes: WP_002446596.1

9. L-ribulose-5-phosphate 3-epimerase, EC 5.1.3.22, 5.-.-.-
   L-Ribulose 5-phosphate <=> L-Xylulose 5-phosphate  (cytosol)
   Genes: 979211.3.1268_38.peg
   MetaNetX MNXR5347

10. xylose isomerase, EC 5.3.1.5
   aldehydo-D-xylose <=> D-xylulose  (cytosol)
   Genes: HMPREF9983_RS03220 or WP_002446052.1
   MetaNetX MNXR93714

Subsystem: Pentose and glucuronate interconversions